Aminosugar metabolism in Blautia gnavus ERR2221233
Subsystem of AGORA2 Blautia gnavus ERR2221233, a genome-scale metabolic model of Blautia gnavus ERR2221233, version 2.01. It holds 14 reactions and 13 genes.

reaction | equation | compartment | EC | gene rule | PMID
N-Acetylglucosamine 2-Epimerase | N-acetyl-D-glucosamine <=> N-acetyl-D-mannosamine | cytosol | 5.1.3.8 | ERR2221233.contigs.RAST.CDS.1126 | -
N-Acetyl-D-Mannosamine Kinase | N-acetyl-D-mannosamine + ATP => N-acetyl-D-mannosamine 6-phosphate(2-) + ADP + H+ | cytosol | 2.7.1.60 | ERR2221233.contigs.RAST.CDS.2070 | -
N-acetylmannosamine 6-phosphate epimerase | N-acetyl-D-mannosamine 6-phosphate(2-) <=> N-acetyl-D-glucosamine 6-phosphate(2-) | cytosol | 5.1.3.9 | ERR2221233.contigs.RAST.CDS.2068 | -
N-Acetylglucosamine-6-Phosphate Deacetylase | N-acetyl-D-glucosamine 6-phosphate(2-) + H2O => Acetate + D-Glucosamine 6-phosphate | cytosol | 3.5.1.25 | ERR2221233.contigs.RAST.CDS.1781 | -
Glucosamine-6-Phosphate Deaminase | D-Glucosamine 6-phosphate + H2O => D-Fructose 6-phosphate + Ammonium | cytosol | 3.5.99.6 | ERR2221233.contigs.RAST.CDS.207 or ERR2221233.contigs.RAST.CDS.2925 | -
Glutamine-Fructose-6-Phosphate Transaminase | D-Fructose 6-phosphate + L-glutamine => D-Glucosamine 6-phosphate + L-glutamate | cytosol | 2.6.1.16 | ERR2221233.contigs.RAST.CDS.1988 | -
UDP-N-acetyl-D-glucosamine 2-epimerase (Hydrolysis) | H2O + UDP-N-acetyl-alpha-D-glucosamine(2-) <=> N-acetyl-D-mannosamine + H+ + UDP | cytosol | 3.2.1.183, 5.1.3.14, 5.1.3.7 | ERR2221233.contigs.RAST.CDS.955 | -
N-Acetylneuraminate lyase | N-acetylneuraminate => N-acetyl-D-mannosamine + Pyruvate | cytosol | 4.1.3.3 | ERR2221233.contigs.RAST.CDS.2069 | -
UDP-N-Acetylglucosamine Diphosphorylase | N-Acetyl-D-glucosamine 1-phosphate + H+ + UTP => Diphosphate + UDP-N-acetyl-alpha-D-glucosamine(2-) | cytosol | 2.7.7.23 | unknown gene and ERR2221233.contigs.RAST.CDS.1658 | -
UDP-N-acetylglucosamine 2-epimerase | UDP-N-acetyl-alpha-D-glucosamine(2-) <=> UDP-N-acetyl-D-mannosamine | cytosol | 5.1.3.14 | ERR2221233.contigs.RAST.CDS.955 | -
beta-1,4-N-acetylmannosaminyltransferase | UDP-N-acetyl-D-mannosamine + Undecaprenyl diphospho N-acetyl-glucosamine <=> N-Acetyl-beta-D-mannosaminyl-1,4-N-acetyl-D- glucosaminyldiphosphoundecaprenol + H+ + UDP | cytosol | 2.4.1.187 | - | -
UDP-N-Acetylglucosamine 4-Epimerase | UDP-N-acetyl-alpha-D-glucosamine(2-) <=> UDP-N-acetyl-D-galactosamine(2-) | cytosol | 5.1.3.7 | ERR2221233.contigs.RAST.CDS.1734 | -
UDP-N-acetylglucosamine 1-carboxyvinyltransferase (EC 2.5.1.7) | Phosphoenolpyruvate + UDP-N-acetyl-alpha-D-glucosamine(2-) <=> phosphate + UDP-N-acetyl-3-O-(1-carboxyvinyl)-D-glucosamine | cytosol | 2.5.1.7 | ERR2221233.contigs.RAST.CDS.1330 | -
UDPgalactopyranose mutase | UDP-D-galactose(2-) => UDP-D-galacto-1,4-furanose | cytosol | 5.4.99.9 | ERR2221233.contigs.RAST.CDS.2137 | -